One subsystem of Gut microbiome atlas model msp_0772, a genome-scale metabolic model of Clostridiales bacterium 1 7 47FAA  & VE202-28 (metagenomic species pangenome msp_0772): 13 reactions.
The model file names no subsystems; reactions are grouped by the subsystem or pathway that their identifiers have in BiGG, VMH, KEGG or MetaCyc, so a group may be only a fragment of its pathway.

1. L-Tyrosine:2-oxoglutarate aminotransferase, EC 2.6.1.1, 2.6.1.1, 2.6.1.9, 2.6.1.5, 2.6.1.57, 2.6.1.9
   2-Oxoglutarate + L-Tyrosine <=> L-Glutamate + p-hydroxyphenylpyruvate  (cytosol)

2. O-Succinylbenzoate:CoA ligase (AMP-forming), EC 6.2.1.26
   ATP + CoA + H+ + Succinylbenzoate => PPi + AMP + Succinylbenzoyl-CoA  (cytosol)

3. Octaprenyl-hydroxybenzoate decarboxylase, EC 4.1.1.-
   H+ + 3-Octaprenyl-4-hydroxybenzoate => CO2 + 2-Octaprenylphenol  (cytosol)

4. 2-octaprenyl-6-hydroxyphenol methylase, EC 2.1.1.64
   S-Adenosyl-L-methionine + 2-Octaprenyl-6-hydroxyphenol => S-Adenosyl-homocysteine + H+ + 2-Octaprenyl-6-methoxyphenol  (cytosol)

5. 3-demethylubiquinone-9 3-o-methyltransferase, EC 2.1.1.64
   S-Adenosyl-L-methionine + 2-Octaprenyl-3-methyl-5-hydroxy-6-methoxy-1,4-benzoquinone <=> S-Adenosyl-homocysteine + Ubiquinone-8  (cytosol)

6. S-adenosyl-L-methionine:3-polyprenylcatechol 1-O-methyltransferase, EC 2.1.1.-
   S-Adenosyl-L-methionine + 3-Polyprenylcatechol <=> S-Adenosyl-homocysteine + 2-Polyprenyl-6-methoxyphenol  (cytosol)

7. rxn03397, EC 2.1.1.-
   S-Adenosyl-L-methionine + 2-Octaprenyl-6-methoxy-1,4-benzoquinone => S-Adenosyl-homocysteine + H+ + 2-Octaprenyl-3-methyl-6-methoxy-1,4-benzoquinone  (cytosol)

8. rxn04673, EC 2.5.1.-
   1-4-Dihydroxy-2-naphthoate + Phytyl diphosphate => CO2 + PPi + H+ + Demethylphylloquinone  (cytosol)

9. rxn04674, EC 2.1.1.-
   S-Adenosyl-L-methionine + Demethylphylloquinone => S-Adenosyl-homocysteine + H+ + Vitamin K1  (cytosol)

10. s-adenosylmethione:2-demethylmenaquinol methyltransferase, EC 2.1.1.-
   S-Adenosyl-L-methionine + H+ + 2dmmq7 => S-Adenosyl-homocysteine + mql7  (cytosol)

11. rxn11642, EC 4.1.1.-
   CO2 + 2-Polyprenylphenol <=> H+ + 4-Hydroxy-3-polyprenylbenzoate  (cytosol)

12. 2-succinyl-5-enolpyruvyl-6-hydroxy-3-cyclohexene-1-carboxylate, EC 2.2.1.9
   2-Oxoglutarate + H+ + Isochorismate => CO2 + 2-Succinyl-5-enolpyruvyl-6-hydroxy-3-cyclohexene-1-carboxylate  (cytosol)

13. 2-succinyl-6-hydroxy-2,4-cyclohexadiene-1-carboxylate synthase, EC 4.2.99.20
   2-Succinyl-5-enolpyruvyl-6-hydroxy-3-cyclohexene-1-carboxylate => Pyruvate + SHCHC  (cytosol)

Subsystem: Ubiquinone and other terpenoid-quinone biosynthesis